Aminosugar metabolism in Blautia producta DSM 2950
Subsystem of AGORA2 Blautia producta DSM 2950, a genome-scale metabolic model of Blautia producta DSM 2950, version 2.01. It holds 16 reactions and 18 genes.

1. N-Acetylneuraminate lyase, EC 4.1.3.3
   N-acetylneuraminate -> N-acetyl-D-mannosamine + Pyruvate  (cytosol)
   Genes: g.29565.CDS.937

2. N-Acetylglucosamine 2-Epimerase, EC 5.1.3.8
   N-acetyl-D-glucosamine <-> N-acetyl-D-mannosamine  (cytosol)
   Genes: g.29565.CDS.5798

3. N-Acetyl-D-Mannosamine Kinase, EC 2.7.1.60
   N-acetyl-D-mannosamine + ATP -> N-acetyl-D-mannosamine 6-phosphate(2-) + ADP + proton  (cytosol)
   Genes: g.29565.CDS.405

4. N-acetylmannosamine 6-phosphate epimerase, EC 5.1.3.9
   N-acetyl-D-mannosamine 6-phosphate(2-) <-> N-acetyl-D-glucosamine 6-phosphate(2-)  (cytosol)
   Genes: g.29565.CDS.592

5. N-Acetylglucosamine-6-Phosphate Deacetylase, EC 3.5.1.25
   N-acetyl-D-glucosamine 6-phosphate(2-) + Water -> Acetate + D-Glucosamine 6-phosphate  (cytosol)
   Genes: g.29565.CDS.543

6. Glucosamine-6-Phosphate Deaminase, EC 3.5.99.6
   D-Glucosamine 6-phosphate + Water -> D-Fructose 6-phosphate + Ammonium  (cytosol)
   Genes: g.29565.CDS.1571

7. Glutamine-Fructose-6-Phosphate Transaminase, EC 2.6.1.16
   D-Fructose 6-phosphate + L-glutamine -> D-Glucosamine 6-phosphate + L-glutamate  (cytosol)
   Genes: g.29565.CDS.5407

8. UDP-N-acetyl-D-glucosamine 2-epimerase (Hydrolysis), EC 3.2.1.183, 5.1.3.14, 5.1.3.7
   Water + UDP-N-acetyl-alpha-D-glucosamine(2-) <-> N-acetyl-D-mannosamine + proton + UDP  (cytosol)
   Genes: g.29565.CDS.2040

9. Hexosaminidase, EC 3.2.1.52
   N,N-diacetylchitobiose + Water <-> 2 N-acetyl-D-glucosamine  (cytosol)
   Genes: g.29565.CDS.4361 or g.29565.CDS.1103

10. CMP Sialic Acid Synthase, EC 2.7.7.43
   N-acetylneuraminate + CTP -> CMP-N-acetyl-beta-neuraminate(2-) + Diphosphate  (cytosol)
   Genes: g.29565.CDS.3189

11. UDP-N-Acetylglucosamine Diphosphorylase, EC 2.7.7.23
   N-Acetyl-D-glucosamine 1-phosphate + proton + UTP -> Diphosphate + UDP-N-acetyl-alpha-D-glucosamine(2-)  (cytosol)
   Genes: g.29565.CDS.4158 and unknown gene

12. UDP-N-acetylglucosamine 2-epimerase, EC 5.1.3.14
   UDP-N-acetyl-alpha-D-glucosamine(2-) <-> UDP-N-acetyl-D-mannosamine  (cytosol)
   Genes: g.29565.CDS.2040

13. beta-1,4-N-acetylmannosaminyltransferase, EC 2.4.1.187
   UDP-N-acetyl-D-mannosamine + Undecaprenyl diphospho N-acetyl-glucosamine <-> N-Acetyl-beta-D-mannosaminyl-1,4-N-acetyl-D- glucosaminyldiphosphoundecaprenol + proton + UDP  (cytosol)

14. UDP-N-Acetylglucosamine 4-Epimerase, EC 5.1.3.7
   UDP-N-acetyl-alpha-D-glucosamine(2-) <-> UDP-N-acetyl-D-galactosamine(2-)  (cytosol)
   Genes: g.29565.CDS.1028 or g.29565.CDS.303

15. UDP-N-acetylglucosamine 1-carboxyvinyltransferase (EC 2.5.1.7)
   Phosphoenolpyruvate + UDP-N-acetyl-alpha-D-glucosamine(2-) <-> hydrogenphosphate + UDP-N-acetyl-3-O-(1-carboxyvinyl)-D-glucosamine  (cytosol)
   Genes: g.29565.CDS.3994 or g.29565.CDS.4740

16. UDPgalactopyranose mutase, EC 5.4.99.9
   UDP-D-galactose(2-) -> UDP-D-galacto-1,4-furanose  (cytosol)
   Genes: g.29565.CDS.2450 or g.29565.CDS.2023